Pathway: Fatty acid biosynthesis - Corynebacterium sp. sy039
KEGG pathway cory00061
Organism: Corynebacterium sp. sy039 (Prokaryotes > Bacteria > Actinomycetota > Corynebacterium)
The steps and any description are KEGG's general ones. This genome's genes are matched to them by orthology.
Class: Metabolism > Lipid metabolism

Fatty acid biosynthesis, elongation (module M00083, complete in this genome):
Step 1: Acetyl-[acyl-carrier protein] + Malonyl-[acyl-carrier protein] => Acetoacetyl-[acp]. Acetyl-[acyl-carrier protein] + Malonyl-[acyl-carrier protein] <=> Acetoacetyl-[acp] + CO2 + Acyl-carrier protein (R04355, EC 2.3.1.-). Catalysed by fatty acid synthase, bacteria type: FQV43_07980.
Step 2: Acetoacetyl-[acp] <=> (3R)-3-Hydroxybutanoyl-[acyl-carrier protein]. (3R)-3-Hydroxybutanoyl-[acyl-carrier protein] + NADP+ <=> Acetoacetyl-[acp] + NADPH + H+ (R04533, EC 2.3.1.-). Catalysed by fatty acid synthase, bacteria type: FQV43_07980.
Step 3: (3R)-3-Hydroxybutanoyl-[acyl-carrier protein] <=> But-2-enoyl-[acyl-carrier protein]. (3R)-3-Hydroxybutanoyl-[acyl-carrier protein] <=> But-2-enoyl-[acyl-carrier protein] + H2O (R04428, EC 2.3.1.-). Catalysed by fatty acid synthase, bacteria type: FQV43_07980.
Step 4: But-2-enoyl-[acyl-carrier protein] <=> Butyryl-[acp]. Butyryl-[acp] + NAD+ <=> But-2-enoyl-[acyl-carrier protein] + NADH + H+ (R04429, EC 2.3.1.-). Catalysed by fatty acid synthase, bacteria type: FQV43_07980.
Step 5: Butyryl-[acp] + Malonyl-[acyl-carrier protein] => 3-Oxohexanoyl-[acp]. Butyryl-[acp] + Malonyl-[acyl-carrier protein] <=> 3-Oxohexanoyl-[acp] + CO2 + Acyl-carrier protein (R04952, EC 2.3.1.-). Catalysed by fatty acid synthase, bacteria type: FQV43_07980.
Step 6: 3-Oxohexanoyl-[acp] <=> (3R)-3-Hydroxyhexanoyl-[acyl-carrier protein]. (3R)-3-Hydroxyhexanoyl-[acyl-carrier protein] + NADP+ <=> 3-Oxohexanoyl-[acp] + NADPH + H+ (R04953, EC 2.3.1.-). Catalysed by fatty acid synthase, bacteria type: FQV43_07980.
Step 7: (3R)-3-Hydroxyhexanoyl-[acyl-carrier protein] <=> trans-Hex-2-enoyl-[acp]. (3R)-3-Hydroxyhexanoyl-[acyl-carrier protein] <=> trans-Hex-2-enoyl-[acp] + H2O (R04954, EC 2.3.1.-). Catalysed by fatty acid synthase, bacteria type: FQV43_07980.
Step 8: trans-Hex-2-enoyl-[acp] <=> Hexanoyl-[acp]. Hexanoyl-[acp] + NAD+ <=> trans-Hex-2-enoyl-[acp] + NADH + H+ (R04955, EC 2.3.1.-). Catalysed by fatty acid synthase, bacteria type: FQV43_07980.
Step 9: Hexanoyl-[acp] + Malonyl-[acyl-carrier protein] => 3-Oxooctanoyl-[acp]. Hexanoyl-[acp] + Malonyl-[acyl-carrier protein] <=> 3-Oxooctanoyl-[acp] + CO2 + Acyl-carrier protein (R04957, EC 2.3.1.-). Catalysed by fatty acid synthase, bacteria type: FQV43_07980.
Step 10: 3-Oxooctanoyl-[acp] <=> (3R)-3-Hydroxyoctanoyl-[acyl-carrier protein]. (3R)-3-Hydroxyoctanoyl-[acyl-carrier protein] + NADP+ <=> 3-Oxooctanoyl-[acp] + NADPH + H+ (R04536, EC 2.3.1.-). Catalysed by fatty acid synthase, bacteria type: FQV43_07980.
Step 11: (3R)-3-Hydroxyoctanoyl-[acyl-carrier protein] <=> trans-Oct-2-enoyl-[acp]. (3R)-3-Hydroxyoctanoyl-[acyl-carrier protein] <=> trans-Oct-2-enoyl-[acp] + H2O (R04537, EC 2.3.1.-). Catalysed by fatty acid synthase, bacteria type: FQV43_07980.
Step 12: trans-Oct-2-enoyl-[acp] <=> Octanoyl-[acp]. Octanoyl-[acp] + NAD+ <=> trans-Oct-2-enoyl-[acp] + NADH + H+ (R04958, EC 2.3.1.-). Catalysed by fatty acid synthase, bacteria type: FQV43_07980.
Step 13: Octanoyl-[acp] + Malonyl-[acyl-carrier protein] => 3-Oxodecanoyl-[acp]. Octanoyl-[acp] + Malonyl-[acyl-carrier protein] <=> 3-Oxodecanoyl-[acp] + CO2 + Acyl-carrier protein (R04960, EC 2.3.1.-). Catalysed by fatty acid synthase, bacteria type: FQV43_07980.
Step 14: 3-Oxodecanoyl-[acp] <=> (3R)-3-Hydroxydecanoyl-[acyl-carrier protein]. (3R)-3-Hydroxydecanoyl-[acyl-carrier protein] + NADP+ <=> 3-Oxodecanoyl-[acp] + NADPH (R04534, EC 2.3.1.-). Catalysed by fatty acid synthase, bacteria type: FQV43_07980.
Step 15: (3R)-3-Hydroxydecanoyl-[acyl-carrier protein] <=> trans-Dec-2-enoyl-[acp]. (3R)-3-Hydroxydecanoyl-[acyl-carrier protein] <=> trans-Dec-2-enoyl-[acp] + H2O (R04535, EC 2.3.1.-). Catalysed by fatty acid synthase, bacteria type: FQV43_07980.
Step 16: trans-Dec-2-enoyl-[acp] <=> Decanoyl-[acp]. Decanoyl-[acp] + NAD+ <=> trans-Dec-2-enoyl-[acp] + NADH + H+ (R04961, EC 2.3.1.-). Catalysed by fatty acid synthase, bacteria type: FQV43_07980.
Step 17: Decanoyl-[acp] + Malonyl-[acyl-carrier protein] => 3-Oxododecanoyl-[acp]. Decanoyl-[acp] + Malonyl-[acyl-carrier protein] <=> 3-Oxododecanoyl-[acp] + CO2 + Acyl-carrier protein (R04963, EC 2.3.1.-). Catalysed by fatty acid synthase, bacteria type: FQV43_07980.
Step 18: 3-Oxododecanoyl-[acp] <=> (3R)-3-Hydroxydodecanoyl-[acyl-carrier protein]. (3R)-3-Hydroxydodecanoyl-[acyl-carrier protein] + NADP+ <=> 3-Oxododecanoyl-[acp] + NADPH + H+ (R04964, EC 2.3.1.-). Catalysed by fatty acid synthase, bacteria type: FQV43_07980.
Step 19: (3R)-3-Hydroxydodecanoyl-[acyl-carrier protein] <=> trans-Dodec-2-enoyl-[acp]. (3R)-3-Hydroxydodecanoyl-[acyl-carrier protein] <=> trans-Dodec-2-enoyl-[acp] + H2O (R04965, EC 2.3.1.-). Catalysed by fatty acid synthase, bacteria type: FQV43_07980.
Step 20: trans-Dodec-2-enoyl-[acp] <=> Dodecanoyl-[acyl-carrier protein]. Dodecanoyl-[acyl-carrier protein] + NAD+ <=> trans-Dodec-2-enoyl-[acp] + NADH + H+ (R04724, EC 2.3.1.-). Catalysed by fatty acid synthase, bacteria type: FQV43_07980.
Step 21: Dodecanoyl-[acyl-carrier protein] + Malonyl-[acyl-carrier protein] => 3-Oxotetradecanoyl-[acp]. Dodecanoyl-[acyl-carrier protein] + Malonyl-[acyl-carrier protein] <=> 3-Oxotetradecanoyl-[acp] + CO2 + Acyl-carrier protein (R04726, EC 2.3.1.-). Catalysed by fatty acid synthase, bacteria type: FQV43_07980.
Step 22: 3-Oxotetradecanoyl-[acp] <=> (3R)-3-Hydroxytetradecanoyl-[acyl-carrier protein]. (3R)-3-Hydroxytetradecanoyl-[acyl-carrier protein] + NADP+ <=> 3-Oxotetradecanoyl-[acp] + NADPH + H+ (R04566, EC 2.3.1.-). Catalysed by fatty acid synthase, bacteria type: FQV43_07980.
Step 23: (3R)-3-Hydroxytetradecanoyl-[acyl-carrier protein] <=> trans-Tetradec-2-enoyl-[acp]. (3R)-3-Hydroxytetradecanoyl-[acyl-carrier protein] <=> trans-Tetradec-2-enoyl-[acp] + H2O (R04568, EC 2.3.1.-). Catalysed by fatty acid synthase, bacteria type: FQV43_07980.
Step 24: trans-Tetradec-2-enoyl-[acp] <=> Tetradecanoyl-[acp]. Tetradecanoyl-[acp] + NAD+ <=> trans-Tetradec-2-enoyl-[acp] + NADH + H+ (R04966, EC 2.3.1.-). Catalysed by fatty acid synthase, bacteria type: FQV43_07980.
Step 25: Tetradecanoyl-[acp] + Malonyl-[acyl-carrier protein] => 3-Oxohexadecanoyl-[acp]. Tetradecanoyl-[acp] + Malonyl-[acyl-carrier protein] <=> 3-Oxohexadecanoyl-[acp] + CO2 + Acyl-carrier protein (R04968, EC 2.3.1.-). Catalysed by fatty acid synthase, bacteria type: FQV43_07980.
Step 26: 3-Oxohexadecanoyl-[acp] <=> (3R)-3-Hydroxypalmitoyl-[acyl-carrier protein]. (3R)-3-Hydroxypalmitoyl-[acyl-carrier protein] + NADP+ <=> 3-Oxohexadecanoyl-[acp] + NADPH + H+ (R04543, EC 2.3.1.-). Catalysed by fatty acid synthase, bacteria type: FQV43_07980.
Step 27: (3R)-3-Hydroxypalmitoyl-[acyl-carrier protein] <=> trans-Hexadec-2-enoyl-[acp]. (3R)-3-Hydroxypalmitoyl-[acyl-carrier protein] <=> trans-Hexadec-2-enoyl-[acp] + H2O (R04544, EC 2.3.1.-). Catalysed by fatty acid synthase, bacteria type: FQV43_07980.
Step 28: trans-Hexadec-2-enoyl-[acp] <=> Hexadecanoyl-[acp]. Hexadecanoyl-[acp] + NAD+ <=> trans-Hexadec-2-enoyl-[acp] + NADH + H+ (R04969, EC 2.3.1.-). Catalysed by fatty acid synthase, bacteria type: FQV43_07980.

Fatty acid biosynthesis, initiation (module M00082, partly present):
Step 1: Acetyl-CoA <=> Malonyl-CoA. ATP + Acetyl-CoA + HCO3- <=> ADP + Orthophosphate + Malonyl-CoA (R00742, EC 6.4.1.2). Catalysed by acetyl-CoA/propionyl-CoA/long-chain acyl-CoA carboxylase, biotin carboxylase, biotin carboxyl carrier protein: FQV43_02110.
Step 2: Malonyl-CoA => Malonyl-[acyl-carrier protein]. Malonyl-CoA + Acyl-carrier protein <=> CoA + Malonyl-[acyl-carrier protein] (R01626, EC 2.3.1.-). Catalysed by fatty acid synthase, bacteria type: FQV43_07980.
Step 3: From the substrate of step 1: Acetyl-CoA => Acetyl-[acyl-carrier protein]. Acetyl-CoA + Acyl-carrier protein <=> CoA + Acetyl-[acyl-carrier protein] (R01624, EC 2.3.1.-). Catalysed by fatty acid synthase, bacteria type: FQV43_07980.
Step 4: Acetyl-[acyl-carrier protein] + Malonyl-[acyl-carrier protein] => Acetoacetyl-[acp]. Reaction R04355 (FQV43_07980), as in step 1 of module M00083.

Further reactions:
Hexadecanoic acid => Palmitoyl-CoA. ATP + Hexadecanoic acid + CoA <=> AMP + Palmitoyl-CoA + Diphosphate (R01280, EC 6.2.1.3). Catalysed by long-chain-fatty-acid---CoA ligase: FQV43_07495, FQV43_09000.
Hexadecanoyl-[acp] + Malonyl-[acyl-carrier protein] => 3-Oxostearoyl-[acp]. Hexadecanoyl-[acp] + Malonyl-[acyl-carrier protein] <=> 3-Oxostearoyl-[acp] + Acyl-carrier protein + CO2 (R07762, EC 2.3.1.-). Catalysed by fatty acid synthase, bacteria type: FQV43_07980.
3-Oxostearoyl-[acp] <=> (3R)-3-Hydroxyoctadecanoyl-[acyl-carrier protein]. 3-Oxostearoyl-[acp] + NADPH + H+ <=> (3R)-3-Hydroxyoctadecanoyl-[acyl-carrier protein] + NADP+ (R07763, EC 2.3.1.-). Catalysed by fatty acid synthase, bacteria type: FQV43_07980.
(3R)-3-Hydroxyoctadecanoyl-[acyl-carrier protein] <=> (2E)-Octadecenoyl-[acp]. (3R)-3-Hydroxyoctadecanoyl-[acyl-carrier protein] <=> (2E)-Octadecenoyl-[acp] + H2O (R07764, EC 2.3.1.-). Catalysed by fatty acid synthase, bacteria type: FQV43_07980.
(2E)-Octadecenoyl-[acp] <=> Octadecanoyl-[acyl-carrier protein]. (2E)-Octadecenoyl-[acp] + NADH + H+ <=> Octadecanoyl-[acyl-carrier protein] + NAD+ (R07765, EC 2.3.1.-). Catalysed by fatty acid synthase, bacteria type: FQV43_07980.
Hexadecanoyl-[acp] => Palmitoyl-CoA. Hexadecanoyl-[acp] + CoA <=> Palmitoyl-CoA + Acyl-carrier protein (R10700, EC 2.3.1.-). Catalysed by fatty acid synthase, bacteria type: FQV43_07980.
Long-chain fatty acid => Long-chain acyl-CoA. ATP + Long-chain fatty acid + CoA <=> AMP + Diphosphate + Long-chain acyl-CoA (R00390, EC 6.2.1.3). Catalysed by long-chain-fatty-acid---CoA ligase: FQV43_07495, FQV43_09000.
Malonyl-CoA + Acetyl-CoA => Long-chain acyl-CoA. Acetyl-CoA + n Malonyl-CoA + n NADPH + n NADH + 2n H+ <=> Long-chain acyl-CoA + n CoA + n CO2 + n NADP+ + n NAD+ + n H2O (R12328, EC 2.3.1.-). Catalysed by fatty acid synthase, bacteria type: FQV43_07980.

Other genes on the map:
FQV43_07330: acyl carrier protein [K02078]

Modules complete in this genome:
beta-Oxidation, acyl-CoA synthesis (M00086)
Fatty acid biosynthesis, elongation (M00083)
